AGORA 1.03 Barnesiella intestinihominis YIT 11860: Transport, extracellular
Organism: Barnesiella intestinihominis YIT 11860
97 reactions and 36 genes.

1. S-Propane-1,2-diol facilitated transport (12PPDt)
   (S)-propane-1,2-diol [extracellular space] <=> (S)-propane-1,2-diol [cytosol]

2. meso-2,6-Diaminoheptanedioate transport via proton symport, reversible (26DAPt2r)
   meso-2,6-Diaminoheptanedioate [extracellular space] + H+ [extracellular space] <=> meso-2,6-Diaminoheptanedioate [cytosol] + H+ [cytosol]

3. 4-Hydroxybenzoate transport via proton symport (4HBZt2)
   4-hydroxybenzoate [extracellular space] + H+ [extracellular space] <=> 4-hydroxybenzoate [cytosol] + H+ [cytosol]

4. N-acetylgalactosamine reversible transport via proton symport (ACGALt2r)
   N-acetyl-D-galactosamine [extracellular space] + H+ [extracellular space] <=> N-acetyl-D-galactosamine [cytosol] + H+ [cytosol]

5. acgam[c] transport via proton symport (ACGAMtr2)
   N-acetyl-D-glucosamine [extracellular space] + H+ [extracellular space] <=> N-acetyl-D-glucosamine [cytosol] + H+ [cytosol]

6. N-acetylneuraminic acid uptake via ABC transporter (ACNAMabc)
   N-acetylneuraminate [extracellular space] + ATP [cytosol] + H2O [cytosol] => N-acetylneuraminate [cytosol] + ADP [cytosol] + H+ [cytosol] + phosphate [cytosol]

7. Acetate Reversible Transport via Proton Symport (ACt2r)
   acetate [extracellular space] + H+ [extracellular space] <=> acetate [cytosol] + H+ [cytosol]

8. Adenosine Transport Cnt3 (ADNCNT3tc)
   Adenosine [extracellular space] + H+ [extracellular space] <=> Adenosine [cytosol] + H+ [cytosol]
   Genes: g.27473.CDS.2388

9. Adenosylcobalamin transport via ABC system (ADOCBLabc)
   Adenosylcobalamin [extracellular space] + ATP [cytosol] + H2O [cytosol] => Adenosylcobalamin [cytosol] + ADP [cytosol] + H+ [cytosol] + phosphate [cytosol]
   Genes: unknown gene and g.27473.CDS.2478 and g.27473.CDS.2044

10. L-arabinose transport via ABC system (ARBabc), EC 3.6.3.17
   L-arabinose [extracellular space] + ATP [cytosol] + H2O [cytosol] => ADP [cytosol] + L-arabinose [cytosol] + H+ [cytosol] + phosphate [cytosol]

11. L-arabinose transport via proton symport (ARBt2r)
   L-arabinose [extracellular space] + H+ [extracellular space] <=> L-arabinose [cytosol] + H+ [cytosol]
   Genes: g.27473.CDS.1302

12. L-asparagine reversible transport via proton symport (ASNt2r)
   L-asparagine [extracellular space] + H+ [extracellular space] <=> L-asparagine [cytosol] + H+ [cytosol]

13. Calcium transport via proton antiport, irreversible (CAt4i)
   calcium(2+) [extracellular space] + H+ [cytosol] => calcium(2+) [cytosol] + H+ [extracellular space]

14. Cob(1)alamin transport via ABC system (CBL1abc), EC 3.6.3.33
   ATP [cytosol] + Cob(I)alamin [extracellular space] + H2O [cytosol] => ADP [cytosol] + Cob(I)alamin [cytosol] + H+ [cytosol] + phosphate [cytosol]
   Genes: unknown genes and g.27473.CDS.2478 and g.27473.CDS.2044

15. Cob(II)alamin transport via ABC system (CBL2abc)
   ATP [cytosol] + Cob(II)alamin [extracellular space] + H2O [cytosol] => ADP [cytosol] + Cob(II)alamin [cytosol] + H+ [cytosol] + phosphate [cytosol]
   Genes: unknown gene and g.27473.CDS.2478 and g.27473.CDS.2044

16. cadmium transport out via ABC system (CD2abc1), EC 3.6.3.3, 3.6.3.46
   ATP [cytosol] + Cadmium [cytosol] + H2O [cytosol] => ADP [cytosol] + Cadmium [extracellular space] + H+ [cytosol] + phosphate [cytosol]
   Genes: g.27473.CDS.2300

17. cadmium transport out via antiport, reversible (CD2t6r)
   Cadmium [cytosol] + H+ [extracellular space] + potassium [extracellular space] <=> Cadmium [extracellular space] + H+ [cytosol] + potassium [cytosol]
   Genes: g.27473.CDS.2009

18. potassium transport via uniport reversible (facilitated diffusion) (Kt1r)
   potassium [extracellular space] <=> potassium [cytosol]
   Genes: g.27473.CDS.852

19. potassium proton antiporter irreversible (Kt3)
   H+ [extracellular space] + potassium [cytosol] => H+ [cytosol] + potassium [extracellular space]
   Genes: g.27473.CDS.1680 or g.27473.CDS.1794

20. H+/K+ Gastric/Non-Gastric P-ATPase And ABC ATPase (HKt), EC 3.6.3.10, 3.6.3.12
   ATP [cytosol] + H2O [cytosol] + potassium [extracellular space] => ADP [cytosol] + H+ [extracellular space] + potassium [cytosol] + phosphate [cytosol]
   Genes: g.27473.CDS.523 or g.27473.CDS.254 or g.27473.CDS.127

21. Zinc transport out via antiport (ZN2t4)
   H+ [extracellular space] + potassium [extracellular space] + Zinc [cytosol] <=> H+ [cytosol] + potassium [cytosol] + Zinc [extracellular space]
   Genes: g.27473.CDS.2009

22. zinc transport via ABC system (ZNabc), EC 3.6.3.5
   ATP [cytosol] + H2O [cytosol] + Zinc [extracellular space] => ADP [cytosol] + H+ [cytosol] + phosphate [cytosol] + Zinc [cytosol]
   Genes: g.27473.CDS.2639 and g.27473.CDS.2264 and g.27473.CDS.736

23. Cellobiose transport via ATP transporter (CELLBabc)
   ATP [cytosol] + cellobiose [extracellular space] + H2O [cytosol] => ADP [cytosol] + cellobiose [cytosol] + H+ [cytosol] + phosphate [cytosol]

24. Chitobiose transport via ABC system (CHTBSabc)
   ATP [cytosol] + N,N-diacetylchitobiose [extracellular space] + H2O [cytosol] => ADP [cytosol] + N,N-diacetylchitobiose [cytosol] + H+ [cytosol] + phosphate [cytosol]

25. CO2 Transporter via Diffusion (CO2t)
   CO2 [extracellular space] <=> CO2 [cytosol]

26. cobalt transport in/out via permease (no H+) (COBALTt5)
   Co2+ [cytosol] <=> Co2+ [extracellular space]
   Genes: g.27473.CDS.2420

27. chromate transport out via proton antiport (CRO4t3)
   chromate [cytosol] + H+ [extracellular space] <=> chromate [extracellular space] + H+ [cytosol]
   Genes: g.27473.CDS.1198 or g.27473.CDS.1548

28. L-cysteine reversible transport via proton symport (CYSt2r)
   L-cysteine [extracellular space] + H+ [extracellular space] <=> L-cysteine [cytosol] + H+ [cytosol]

29. Cytidine Transport in via Proton Symport, Reversible (CYTDt2r)
   Cytidine [extracellular space] + H+ [extracellular space] <=> Cytidine [cytosol] + H+ [cytosol]
   Genes: g.27473.CDS.2388

30. deoxyadenosine transport in via proton symport reversible (DADNt2r)
   2-deoxyadenosine [extracellular space] + H+ [extracellular space] <=> 2-deoxyadenosine [cytosol] + H+ [cytosol]
   Genes: g.27473.CDS.2388 and unknown gene

31. deoxycytidine transport in via proton symport reversible (DCYTt2r)
   Deoxycytidine [extracellular space] + H+ [extracellular space] <=> Deoxycytidine [cytosol] + H+ [cytosol]
   Genes: g.27473.CDS.2388

32. Fatty acid (dodecanoate) transport via facilitated irreversible diffusion (DDCAt)
   laurate [extracellular space] <=> laurate [cytosol]

33. deoxyguanosine transport in via proton symport (DGSNt2)
   Deoxyguanosine [extracellular space] + H+ [extracellular space] => Deoxyguanosine [cytosol] + H+ [cytosol]
   Genes: g.27473.CDS.2388

34. deoxyinosine transport in via proton symport (DINSt2)
   Deoxyinosine [extracellular space] + H+ [extracellular space] => Deoxyinosine [cytosol] + H+ [cytosol]
   Genes: g.27473.CDS.2388

35. deoxyuridine transport in via proton symport (DURIt2)
   Deoxyuridine [extracellular space] + H+ [extracellular space] => Deoxyuridine [cytosol] + H+ [cytosol]
   Genes: g.27473.CDS.2388

36. iron (II) transport via ABC system (FE2abc)
   ATP [cytosol] + Fe2+ [extracellular space] + H2O [cytosol] => ADP [cytosol] + Fe2+ [cytosol] + H+ [cytosol] + phosphate [cytosol]
   Genes: g.27473.CDS.1125

37. iron (III) transport via ABC system (FE3abc), EC 3.6.3.30
   ATP [cytosol] + Fe3+ [extracellular space] + H2O [cytosol] => ADP [cytosol] + Fe3+ [cytosol] + H+ [cytosol] + phosphate [cytosol]

38. iron (III) dicitrate transport via ABC system (FEDCabc)
   ATP [cytosol] + 2 Citrate [extracellular space] + Fe3+ [extracellular space] + H2O [cytosol] => ADP [cytosol] + 2 Citrate [cytosol] + Fe3+ [cytosol] + H+ [cytosol] + phosphate [cytosol]
   Genes: g.27473.CDS.789

39. Folate transport via proton simport (FOLt)
   Folate [extracellular space] + H+ [extracellular space] <=> Folate [cytosol] + H+ [cytosol]

40. formate transport in via proton symport (FORt2r)
   Formate [extracellular space] + H+ [extracellular space] <=> Formate [cytosol] + H+ [cytosol]
   Genes: g.27473.CDS.1319

41. D-galactose transport via ABC system (GALabc), EC 3.6.3.17
   ATP [cytosol] + D-Galactose [extracellular space] + H2O [cytosol] => ADP [cytosol] + D-Galactose [cytosol] + H+ [cytosol] + phosphate [cytosol]

42. D-Galactose Transport via Proton Symport (GALt2_2)
   D-Galactose [extracellular space] + 2 H+ [extracellular space] <=> D-Galactose [cytosol] + 2 H+ [cytosol]
   Genes: g.27473.CDS.1302

43. glucosamine transport (proton symport) (GAMt2r)
   D-Glucosamine [extracellular space] + H+ [extracellular space] <=> D-Glucosamine [cytosol] + H+ [cytosol]

44. D-glucose transport via ABC system (GLCabc), EC 3.6.3.17
   ATP [cytosol] + D-glucose [extracellular space] + H2O [cytosol] => ADP [cytosol] + D-glucose [cytosol] + H+ [cytosol] + phosphate [cytosol]

45. 4-aminobutyrate/glutamate antiport (GLUABUTt7)
   4-Aminobutanoate [cytosol] + L-glutamate(1-) [extracellular space] <=> 4-Aminobutanoate [extracellular space] + L-glutamate(1-) [cytosol]
   Genes: g.27473.CDS.46

46. glycerol-3-phosphate transport in via proton symport (GLYC3Pt)
   Glycerol 3-phosphate [extracellular space] + H+ [extracellular space] <=> Glycerol 3-phosphate [cytosol] + H+ [cytosol]
   Genes: g.27473.CDS.1340

47. Glycerol Transport via Channel (GLYCt)
   Glycerol [cytosol] <=> Glycerol [extracellular space]

48. Guanosine Transport in via Proton Symport Reversible (GSNt2r)
   Guanosine [extracellular space] + H+ [extracellular space] <=> Guanosine [cytosol] + H+ [cytosol]
   Genes: g.27473.CDS.2388

49. oxidized glutathione irreversible uniport (GTHOXti3)
   Oxidized glutathione [extracellular space] => Oxidized glutathione [cytosol]

50. H2O Transport via Diffusion (H2Ot)
   H2O [extracellular space] <=> H2O [cytosol]

51. h2s transport (diffusion) (H2St)
   Hydrogen sulfide [extracellular space] <=> Hydrogen sulfide [cytosol]

52. Heme transport via ABC system (HEMEti), EC 3.6.3.41
   ATP [cytosol] + H2O [cytosol] + Protoheme [extracellular space] => ADP [cytosol] + H+ [cytosol] + Protoheme [cytosol] + phosphate [cytosol]

53. Mercury (Hg+2) ABC transporter (HG2abc)
   ATP [cytosol] + H2O [cytosol] + Hg2+ [cytosol] => ADP [cytosol] + H+ [cytosol] + Hg2+ [extracellular space] + phosphate [cytosol]
   Genes: g.27473.CDS.2300

54. L-histidine reversible transport via proton symport (HISt2r)
   H+ [extracellular space] + L-histidine [extracellular space] <=> H+ [cytosol] + L-histidine [cytosol]

55. Inosine Transport in via Proton Symport, Reversible (INSt2)
   H+ [extracellular space] + Inosine [extracellular space] <=> H+ [cytosol] + Inosine [cytosol]
   Genes: g.27473.CDS.2388

56. lactose transport via ABC system (import) (LCTSabc)
   ATP [cytosol] + H2O [cytosol] + Lactose [extracellular space] => ADP [cytosol] + H+ [cytosol] + Lactose [cytosol] + phosphate [cytosol]

57. L-lysine transport out via proton antiport reversible (LYSt3r)
   H+ [extracellular space] + L-lysinium(1+) [cytosol] <=> H+ [cytosol] + L-lysinium(1+) [extracellular space]
   Genes: g.27473.CDS.1260

58. maltose transport via ABC system (MALTabc), EC 3.6.3.19
   ATP [cytosol] + H2O [cytosol] + Maltose [extracellular space] => ADP [cytosol] + H+ [cytosol] + Maltose [cytosol] + phosphate [cytosol]

59. mannotriose transport via ABC transporter (MANTRabc)
   ATP [cytosol] + H2O [cytosol] + mannotriose (beta-1,4) [extracellular space] => ADP [cytosol] + H+ [cytosol] + mannotriose (beta-1,4) [cytosol] + phosphate [cytosol]

60. mannose transport via ABC transporter (MANabc)
   ATP [cytosol] + H2O [cytosol] + D-Mannose [extracellular space] => ADP [cytosol] + H+ [cytosol] + D-Mannose [cytosol] + phosphate [cytosol]

61. manganese transport via ABC system (MNabc), EC 3.6.3.35
   ATP [cytosol] + H2O [cytosol] + Mn2+ [extracellular space] => ADP [cytosol] + H+ [cytosol] + Mn2+ [cytosol] + phosphate [cytosol]

62. Nicotinic acid transport by proton symport reversible (NACt2r)
   H+ [cytosol] + Nicotinate [cytosol] <=> H+ [extracellular space] + Nicotinate [extracellular space]

63. Sodium Proton Antiporter (H:Na Is 1:1) (NAt3_1)
   H+ [extracellular space] + Sodium [cytosol] <=> H+ [cytosol] + Sodium [extracellular space]
   Genes: (unknown gene and (g.27473.CDS.2754 or g.27473.CDS.2090)) or g.27473.CDS.1700 or (g.27473.CDS.2754 or g.27473.CDS.2090)

64. Transport of Ammonium ion (NH4tb)
   Ammonium [extracellular space] <=> Ammonium [cytosol]

65. O2 Transport (Diffusion) (O2t)
   O2 [extracellular space] <=> O2 [cytosol]

66. Octadecanoate transport via proton symport (OCDCAt2)
   H+ [extracellular space] + octadecanoate (n-C18:0) [extracellular space] => H+ [cytosol] + octadecanoate (n-C18:0) [cytosol]

67. Fatty Acid Transport via Diffusion (OCDCAtr)
   octadecanoate (n-C18:0) [extracellular space] <=> octadecanoate (n-C18:0) [cytosol]

68. Fatty Acid Transport via Diffusion (OCDCEAtr)
   octadecenoate (n-C18:1) [extracellular space] <=> octadecenoate (n-C18:1) [cytosol]

69. Lead (Pb+2) ABC transporter (PBt)
   ATP [cytosol] + H2O [cytosol] + Lead [cytosol] => ADP [cytosol] + H+ [cytosol] + Lead [extracellular space] + phosphate [cytosol]
   Genes: g.27473.CDS.2300

70. L-phenylalanine reversible transport via proton symport (PHEt2r)
   H+ [extracellular space] + L-phenylalanine [extracellular space] <=> H+ [cytosol] + L-phenylalanine [cytosol]

71. Transport of Orthophosphate (PIt6b)
   H+ [extracellular space] + phosphate [extracellular space] <=> H+ [cytosol] + phosphate [cytosol]
   Genes: g.27473.CDS.2216 or g.27473.CDS.2509

72. PIt7ir
   3 Sodium [extracellular space] + phosphate [extracellular space] => 3 Sodium [cytosol] + phosphate [cytosol]
   Genes: g.27473.CDS.2110

73. Propionate transport, diffusion (PPAtr)
   propionate [extracellular space] <=> propionate [cytosol]

74. Diphosphate export via proton symport (PPIt2e)
   H+ [cytosol] + Diphosphate [cytosol] => H+ [extracellular space] + Diphosphate [extracellular space]
   Genes: g.27473.CDS.2216 or g.27473.CDS.2509

75. riboflavin transport in via proton symport reversible (RIBFLVt2r)
   H+ [extracellular space] + Riboflavin [extracellular space] <=> H+ [cytosol] + Riboflavin [cytosol]

76. L-rhamnose transport via proton symport (RMNt2)
   H+ [extracellular space] + L-Rhamnose [extracellular space] <=> H+ [cytosol] + L-Rhamnose [cytosol]
   Genes: g.27473.CDS.1213

77. L-serine reversible transport via proton symport (SERt2r)
   H+ [extracellular space] + L-serine [extracellular space] <=> H+ [cytosol] + L-serine [cytosol]

78. Siroheme transport via ABC system (SHEMEabc)
   ATP [cytosol] + H2O [cytosol] + Siroheme [extracellular space] => ADP [cytosol] + H+ [cytosol] + phosphate [cytosol] + Siroheme [cytosol]

79. sulfate transport in via proton symport (SO4t2)
   H+ [extracellular space] + sulfate [extracellular space] <=> H+ [cytosol] + sulfate [cytosol]
   Genes: g.27473.CDS.2007

80. spermidine transport via ABC system (SPMDabc), EC 3.6.3.31
   ATP [cytosol] + H2O [cytosol] + Spermidine [extracellular space] => ADP [cytosol] + H+ [cytosol] + phosphate [cytosol] + Spermidine [cytosol]

81. succinate transport via proton symport (SUCCt2r)
   H+ [extracellular space] + Succinate [extracellular space] <=> H+ [cytosol] + Succinate [cytosol]

82. Thymidine Transport in via Proton Symport Reversible (THMDt2r)
   H+ [extracellular space] + Thymidine [extracellular space] <=> H+ [cytosol] + Thymidine [cytosol]
   Genes: g.27473.CDS.2388

83. thiamine transport via ABC system (THMabc)
   ATP [cytosol] + H2O [cytosol] + Thiamin [extracellular space] => ADP [cytosol] + H+ [cytosol] + phosphate [cytosol] + Thiamin [cytosol]

84. L-threonine reversible transport via proton symport (THRt2r)
   H+ [extracellular space] + L-threonine [extracellular space] <=> H+ [cytosol] + L-threonine [cytosol]

85. L-tryptophan reversible transport via proton symport (TRPt2r)
   H+ [extracellular space] + L-tryptophan [extracellular space] <=> H+ [cytosol] + L-tryptophan [cytosol]

86. thiosulfate transport via ABC system (TSULabc), EC 3.6.3.25
   ATP [cytosol] + H2O [cytosol] + thiosulfate(2-) [extracellular space] => ADP [cytosol] + H+ [cytosol] + phosphate [cytosol] + thiosulfate(2-) [cytosol]

87. Tetradecanoate transport via proton symport (TTDCAt2)
   H+ [extracellular space] + tetradecanoate (n-C14:0) [extracellular space] => H+ [cytosol] + tetradecanoate (n-C14:0) [cytosol]

88. Tetradecanoate (Transport) (TTDCAtr)
   tetradecanoate (n-C14:0) [extracellular space] <=> tetradecanoate (n-C14:0) [cytosol]

89. L-tyrosine reversible transport via proton symport (TYRt2r)
   H+ [extracellular space] + L-tyrosine [extracellular space] <=> H+ [cytosol] + L-tyrosine [cytosol]

90. Urea Transport via Facilitate Diffusion (UREAt)
   Urea [extracellular space] <=> Urea [cytosol]
   Genes: g.27473.CDS.2825

91. Uridine Transport in via Proton Symport Reversible (URIt2r)
   H+ [extracellular space] + Uridine [extracellular space] <=> H+ [cytosol] + Uridine [cytosol]
   Genes: g.27473.CDS.2388

92. D-Xylose Reversible Transport (XYLt)
   aldehydo-D-xylose [extracellular space] <=> aldehydo-D-xylose [cytosol]
   Genes: (unknown gene and g.27473.CDS.456) or g.27473.CDS.1302

93. Major Facilitator(MFS) TCDB:2.A.1.14.6 (r2137)
   Chloride [extracellular space] <=> Chloride [cytosol]
   Genes: g.27473.CDS.457

94. Copper transport via ABC system (Cuabc), EC 3.6.3.4
   ATP [cytosol] + Cu2+ [extracellular space] + H2O [cytosol] => ADP [cytosol] + Cu2+ [cytosol] + H+ [cytosol] + phosphate [cytosol]
   Genes: g.27473.CDS.2300

95. Copper export via ATPase (Cut1), EC 3.6.3, 3.6.3.4
   ATP [cytosol] + Cu2+ [cytosol] + H2O [cytosol] => ADP [cytosol] + Cu2+ [extracellular space] + H+ [cytosol] + phosphate [cytosol]
   Genes: g.27473.CDS.2300

96. magnesium transport via ABC system (MG2abc), EC 3.6.3.2
   ATP [cytosol] + H2O [cytosol] + magnesium [extracellular space] => ADP [cytosol] + H+ [cytosol] + magnesium [cytosol] + phosphate [cytosol]

97. magnesium transport in/out via permease (no H+) (MGt5)
   magnesium [cytosol] <=> magnesium [extracellular space]
   Genes: g.27473.CDS.2420 or g.27473.CDS.671